One subsystem of AGORA2 Bacillus cereus 03BB102, a genome-scale metabolic model of Bacillus cereus 03BB102, version 2.01: 22 reactions and 37 genes.

1. aspartate kinase, irreversible
   L-aspartate + ATP → 4-Phospho-L-aspartate + ADP  (cytosol)
   Genes: 572264.4.1696.peg or 572264.4.3792.peg

2. aspartate-semialdehyde dehydrogenase, EC 1.2.1.11
   L-Aspartate 4-semialdehyde + NADP+ + phosphate ⇌ 4-Phospho-L-aspartate + H+ + NADPH  (cytosol)
   Genes: 572264.4.2380_2.peg or 572264.4.3793_2.peg

3. choline dehydrogenase, EC 1.1.1.-, 1.1.1.1
   Choline + NAD+ → betaine aldehyde + H+ + NADH  (cytosol)
   Genes: WP_001158515.1 or WP_000546073.1 or WP_000645281.1 or AS54_RS23075 or AS54_RS14530 or WP_000644531.1 or AS54_RS12675

4. L-Serine hydro-lyase (adding homocysteine)
   Hydrogen sulfide + L-serine → L-cysteine + H2O  (cytosol)
   Genes: AS54_RS23085

5. pro-D[c]:oxygen oxidoreductase (deaminating), EC 1.4.3.3
   O2 + D-proline → 1-pyrroline-2-carboxylate + Hydrogen peroxide + H+  (cytosol)
   Genes: AS54_RS15385

6. Glycine Hydroxymethyltransferase, Reversible, EC 2.1.2.1
   L-serine + 5,6,7,8-Tetrahydrofolate ⇌ Glycine + H2O + 5,10-Methylenetetrahydrofolate  (cytosol)
   Genes: 572264.4.5331.peg

7. glycine-cleavage complex, EC 1.4.4.2
   Glycine + H+ + Lipoylprotein → S-Aminomethyldihydrolipoylprotein + CO2  (cytosol)
   Genes: AS54_RS22355 or AS54_RS22360

8. glycine cleavage complex, EC 2.1.2.10
   S-Aminomethyldihydrolipoylprotein + 5,6,7,8-Tetrahydrofolate → Dihydrolipolprotein + 5,10-Methylenetetrahydrofolate + Ammonium  (cytosol)
   Genes: (AS54_RS22365 and AS54_RS26230) or (AS54_RS02955 or WP_000088592.1)

9. glycine-cleavage complex, EC 1.8.1.4
   Dihydrolipolprotein + NAD+ → H+ + Lipoylprotein + NADH  (cytosol)
   Genes: (AS54_RS26230 and unknown gene) or (AS54_RS22355 and AS54_RS26230 and AS54_RS22360)

10. glycine C-acetyltransferase, EC 2.3.1.29
   Acetyl-CoA + Glycine ⇌ L-2-amino-3-oxobutanoic acid + CoA  (cytosol)
   Genes: 572264.4.553_4.peg

11. glycerate dehydrogenase, EC 1.1.1.29
   H+ + 3-hydroxypyruvate + NADH ⇌ D-glycerate + NAD+  (cytosol)
   Genes: (AS54_RS08345 or AS54_RS25805) or (AS54_RS08345 or AS54_RS25805) or (AS54_RS25805 or AS54_RS08345)

12. Glycerate dehydrogenase (NADP), EC 1.1.1.79, 1.1.1.81
   H+ + 3-hydroxypyruvate + NADPH ⇌ D-glycerate + NADP+  (cytosol)
   Genes: (AS54_RS25805 or AS54_RS08345) or (AS54_RS25805 or AS54_RS08345)

13. homoserine dehydrogenase (NADH), EC 1.1.1.3
   L-homoserine + NAD+ ⇌ L-Aspartate 4-semialdehyde + H+ + NADH  (cytosol)
   Genes: 572264.4.1906.peg or 572264.4.2584.peg or 572264.4.5428.peg

14. homoserine dehydrogenase (NADPH), EC 1.1.1.3
   L-homoserine + NADP+ ⇌ L-Aspartate 4-semialdehyde + H+ + NADPH  (cytosol)
   Genes: 572264.4.1906.peg or 572264.4.2584.peg or 572264.4.5428.peg

15. homoserine kinase, EC 2.7.1.39
   ATP + L-homoserine → ADP + H+ + O-phosphonato-L-homoserine(2-)  (cytosol)
   Genes: 572264.4.1908_6.peg

16. Threonine Synthase, EC 4.2.3.1
   H2O + O-phosphonato-L-homoserine(2-) → phosphate + L-threonine  (cytosol)
   Genes: 572264.4.1907.peg

17. L-threonine dehydrogenase, EC 1.1.1.103
   NAD+ + L-threonine → L-2-amino-3-oxobutanoic acid + H+ + NADH  (cytosol)
   Genes: 572264.4.554.peg

18. L-Threonine Deaminase, EC 4.3.1.19
   L-threonine → 2-Oxobutanoate + Ammonium  (cytosol)
   Genes: 572264.4.1737_3.peg or 572264.4.2415_2.peg

19. 3-Phospho-D-glycerateNAD+ 2-oxidoreductase, EC 1.1.1.95
   3-Phospho-D-glycerate + NAD+ ⇌ 3-phosphonatooxypyruvate(3-) + H+ + NADH  (cytosol)
   Genes: 572264.4.3249.peg

20. Phosphoserine Transaminase, EC 2.6.1.52
   3-phosphonatooxypyruvate(3-) + L-glutamate → 2-Oxoglutarate + O-Phospho-L-serine  (cytosol)
   Genes: 572264.4.3250_2.peg

21. sarcosine oxidase, EC 1.5.3.1
   H2O + O2 + Sarcosine → formaldehyde + Glycine + Hydrogen peroxide  (cytosol)
   Genes: unknown gene and (AS54_RS15400 or AS54_RS15405)

22. d_Serine deaminase, EC 4.3.1.18
   D-serine → Ammonium + Pyruvate  (cytosol)
   Genes: WP_000658357.1 or AS54_RS09915

Genes: 572264.4.2380_2.peg, 572264.4.3793_2.peg, 572264.4.1696.peg, 572264.4.3792.peg, WP_001158515.1, WP_000546073.1, WP_000645281.1, AS54_RS23075, AS54_RS14530, WP_000644531.1, AS54_RS12675, AS54_RS23085, AS54_RS15385, AS54_RS22355, AS54_RS22360, AS54_RS22365, AS54_RS26230, AS54_RS02955, WP_000088592.1, 572264.4.5331.peg, 572264.4.553_4.peg, AS54_RS08345, AS54_RS25805, 572264.4.1906.peg, 572264.4.2584.peg, 572264.4.5428.peg, 572264.4.1908_6.peg, 572264.4.3249.peg, 572264.4.3250_2.peg, AS54_RS15400, AS54_RS15405, WP_000658357.1, AS54_RS09915, 572264.4.554.peg, 572264.4.1737_3.peg, 572264.4.2415_2.peg, 572264.4.1907.peg

Subsystem: Glycine, serine, alanine, and threonine metabolism